Lysine biosynthesis - Bacillus anthracis A0248
KEGG pathway bai00300
Organism: Bacillus anthracis A0248 (Prokaryotes > Bacteria > Bacilli > Bacillus)
Derived from the reference map by orthology, which does not show that the pathway is active here.
Class: Metabolism > Amino acid metabolism

## Lysine biosynthesis, acetyl-DAP pathway, aspartate => lysine (module M00525, complete in this genome)
1. L-Aspartate => 4-Phospho-L-aspartate. ATP + L-Aspartate <=> ADP + 4-Phospho-L-aspartate (R00480, EC 2.7.2.4). Catalysed by aspartate kinase: dapG1 (BAA_1880), dapG2 (BAA_3962).
2. 4-Phospho-L-aspartate => L-Aspartate 4-semialdehyde. L-Aspartate 4-semialdehyde + Orthophosphate + NADP+ <=> 4-Phospho-L-aspartate + NADPH + H+ (R02291, EC 1.2.1.11). Catalysed by aspartate-semialdehyde dehydrogenase: asd1 (BAA_2494), asd2 (BAA_3963).
3. L-Aspartate 4-semialdehyde => (2S,4S)-4-Hydroxy-2,3,4,5-tetrahydrodipicolinate. L-Aspartate 4-semialdehyde + Pyruvate <=> (2S,4S)-4-Hydroxy-2,3,4,5-tetrahydrodipicolinate + H2O (R10147, EC 4.3.3.7). Catalysed by 4-hydroxy-tetrahydrodipicolinate synthase: dapA1 (BAA_2894), dapA2 (BAA_3961).
4. (2S,4S)-4-Hydroxy-2,3,4,5-tetrahydrodipicolinate => 2,3,4,5-Tetrahydrodipicolinate. 2,3,4,5-Tetrahydrodipicolinate + NAD+ + H2O <=> (2S,4S)-4-Hydroxy-2,3,4,5-tetrahydrodipicolinate + NADH + H+ (R04198, EC 1.17.1.8). Catalysed by 4-hydroxy-tetrahydrodipicolinate reductase: dapB (BAA_1622). Alternatively: 2,3,4,5-Tetrahydrodipicolinate + NADP+ + H2O <=> (2S,4S)-4-Hydroxy-2,3,4,5-tetrahydrodipicolinate + NADPH + H+ (R04199, EC 1.17.1.8). Catalysed by 4-hydroxy-tetrahydrodipicolinate reductase: dapB.
5. 2,3,4,5-Tetrahydrodipicolinate => N-Acetyl-L-2-amino-6-oxopimelate. 2,3,4,5-Tetrahydrodipicolinate + Acetyl-CoA + H2O <=> N-Acetyl-L-2-amino-6-oxopimelate + CoA (R04364, EC 2.3.1.89). Catalysed by tetrahydrodipicolinate N-acetyltransferase: BAA_4216.
6. N-Acetyl-L-2-amino-6-oxopimelate => N6-Acetyl-LL-2,6-diaminoheptanedioate. N6-Acetyl-LL-2,6-diaminoheptanedioate + 2-Oxoglutarate <=> N-Acetyl-L-2-amino-6-oxopimelate + L-Glutamate (R04467, EC 2.6.1.-). Catalysed by aminotransferase: BAA_4247.
7. N6-Acetyl-LL-2,6-diaminoheptanedioate <=> LL-2,6-Diaminoheptanedioate. N6-Acetyl-LL-2,6-diaminoheptanedioate + H2O <=> Acetate + LL-2,6-Diaminoheptanedioate (R02733, EC 3.5.1.47). Catalysed by N-acetyldiaminopimelate deacetylase: BAA_4215.
8. LL-2,6-Diaminoheptanedioate <=> meso-2,6-Diaminoheptanedioate (R02735, EC 5.1.1.7). Catalysed by diaminopimelate epimerase: dapF (BAA_5207).
9. meso-2,6-Diaminoheptanedioate => L-Lysine. meso-2,6-Diaminoheptanedioate <=> L-Lysine + CO2 (R00451, EC 4.1.1.20). Catalysed by diaminopimelate decarboxylase: lysA (BAA_1507).

## Further reactions
N-Succinyl-2-L-amino-6-oxoheptanedioate <=> N-Succinyl-LL-2,6-diaminoheptanedioate. N-Succinyl-LL-2,6-diaminoheptanedioate + 2-Oxoglutarate <=> N-Succinyl-2-L-amino-6-oxoheptanedioate + L-Glutamate (R04475, EC 2.6.1.17). Catalysed by acetylornithine/N-succinyldiaminopimelate aminotransferase: BAA_3079, argD (BAA_4373).
2,3,4,5-Tetrahydrodipicolinate <=> LL-2,6-Diaminoheptanedioate. LL-2,6-Diaminoheptanedioate + 2-Oxoglutarate <=> 2,3,4,5-Tetrahydrodipicolinate + L-Glutamate + H2O (R07613, EC 2.6.1.83). Catalysed by LL-diaminopimelate aminotransferase: BAA_2955.
meso-2,6-Diaminoheptanedioate => UDP-N-acetylmuramoyl-L-alanyl-gamma-D-glutamyl-meso-2,6-diaminopimelate. ATP + UDP-N-acetylmuramoyl-L-alanyl-D-glutamate + meso-2,6-Diaminoheptanedioate <=> ADP + Orthophosphate + UDP-N-acetylmuramoyl-L-alanyl-gamma-D-glutamyl-meso-2,6-diaminopimelate (R02788, EC 6.3.2.13). Catalysed by UDP-N-acetylmuramoyl-L-alanyl-D-glutamate--2,6-diaminopimelate ligase: murE (BAA_4079).
UDP-N-acetylmuramoyl-L-alanyl-gamma-D-glutamyl-meso-2,6-diaminopimelate => UDP-N-acetylmuramoyl-L-alanyl-D-glutamyl-6-carboxy-L-lysyl-D-alanyl-D-alanine. ATP + UDP-N-acetylmuramoyl-L-alanyl-gamma-D-glutamyl-meso-2,6-diaminopimelate + D-Alanyl-D-alanine <=> ADP + Orthophosphate + UDP-N-acetylmuramoyl-L-alanyl-D-glutamyl-6-carboxy-L-lysyl-D-alanyl-D-alanine (R04617, EC 6.3.2.10). Catalysed by UDP-N-acetylmuramoyl-tripeptide--D-alanyl-D-alanine ligase: murF (BAA_0273).
L-Homoserine <=> L-Aspartate 4-semialdehyde. L-Homoserine + NAD+ <=> L-Aspartate 4-semialdehyde + NADH + H+ (R01773, EC 1.1.1.3). Catalysed by homoserine dehydrogenase: hom1 (BAA_2036), BAA_2671, hom2 (BAA_5681).
L-Homoserine <=> L-Aspartate 4-semialdehyde. L-Homoserine + NADP+ <=> L-Aspartate 4-semialdehyde + NADPH + H+ (R01775, EC 1.1.1.3). Catalysed by homoserine dehydrogenase: hom1, BAA_2671, hom2.

## Modules complete in this genome
Lysine biosynthesis, DAP aminotransferase pathway, aspartate => lysine (M00527)
Lysine biosynthesis, acetyl-DAP pathway, aspartate => lysine (M00525)
